160490.10 (emmamglass/PATHGENN): Metabolism of xenobiotics by cytochrome P450
Organism: Streptococcus pyogenes M1 GAS
20 reactions and 4 genes.
The model file names no subsystems; reactions are grouped by the subsystem or pathway that their identifiers have in BiGG, VMH, KEGG or MetaCyc, so a group may be only a fragment of its pathway.
The model names genes by KEGG entries, such as spy:SPy_0044. These are probably homologs, not this organism's own genes.

1. Trichloroethanol:NAD+ oxidoreductase (rxn32682_c), EC 1.1.1.1
   Chloral hydrate + NADH + H+ <=> Trichloroethanol + H2O + NAD  (cytosol)
   Genes: spy:SPy_0044 or std:SPPN_10495

2. glutathione-S-transferase (rxn16246_c), EC 2.5.1.18
   2,3-Epoxyaflatoxin B1 + GSH <=> Aflatoxin B1exo-8,9-epoxide-GSH  (cytosol)
   Genes: sar:SAR0971 or spy:SPy_0917

3. 1,1-Dichloroethylene-Epoxide:Glutathione S-(Chloroepoxyethyl)Transferase [2-(S-Glutathionyl)Acetyl-Chloride-Forming] (rxn04895_c), EC 2.5.1.18
   2,2-Dichlorooxirane + GSH <=> 2-(S-Glutathionyl)acetyl chloride + H+ + Cl-  (cytosol)
   Genes: sar:SAR0971 or spy:SPy_0917

4. Trichloroethene:Glutathione S-(1,2-Dichlorovinyl)Transferase (rxn04903_c), EC 2.5.1.18
   GSH + TCE <=> DCVG + H+ + Cl-  (cytosol)
   Genes: sar:SAR0971 or spy:SPy_0917

5. 2-(S-Glutathionyl)Acetyl-Chloride:Glutathione 2-(S-Glutathionyl)Acetyltransferase (rxn07181_c), EC 2.5.1.18
   GSH + 2-(S-Glutathionyl)acetyl chloride <=> 2-(S-Glutathionyl)acetyl glutathione + H+ + Cl-  (cytosol)
   Genes: sar:SAR0971 or spy:SPy_0917

6. Chloroacetyl-Chloride:Glutathione S-Chloroacetyltransferase (rxn04896_c), EC 2.5.1.18
   Chloroacetyl chloride + GSH <=> S-(2-Chloroacetyl)glutathione + H+ + Cl-  (cytosol)
   Genes: sar:SAR0971 or spy:SPy_0917

7. 1-Nitro-5-Hydroxy-6-Glutathionyl-5,6-Dihydronaphthalene Glutathione-Lyase (Epoxide-Forming) (rxn04832_c), EC 2.5.1.18
   1-Nitronaphthalene-5,6-oxide + GSH <=> 1-Nitro-5-hydroxy-6-glutathionyl-5,6-dihydronaphthalene  (cytosol)
   Genes: sar:SAR0971 or spy:SPy_0917

8. 1-Nitro-7-Hydroxy-8-Glutathionyl-7,8-Dihydronaphthalene Glutathione-Lyase (Epoxide-Forming) (rxn04830_c), EC 2.5.1.18
   1-Nitronaphthalene-7,8-oxide + GSH <=> 1-Nitro-7-hydroxy-8-glutathionyl-7,8-dihydronaphthalene  (cytosol)
   Genes: sar:SAR0971 or spy:SPy_0917

9. 2,3-Dihydro-2-S-Glutathionyl-3-Hydroxy Bromobenzene Glutathione-Lyase (Epoxide-Forming) (rxn04873_c), EC 2.5.1.18
   Bromobenzene-2,3-oxide + GSH <=> 2,3-Dihydro-2-S-glutathionyl-3-hydroxy bromobenzene  (cytosol)
   Genes: sar:SAR0971 or spy:SPy_0917

10. 7,8-dihydro-7-hydroxy-8-S-glutathionyl-benzo[a]pyrene hydrolase (rxn15652_c), EC 2.5.1.18
   Benzo[a]pyrene-cis-7,8-dihydrodiol + GSH <=> 7,8-Dihydro-7-hydroxy-8-S-glutathionyl-benzo[a]pyrene + H2O  (cytosol)
   Genes: sar:SAR0971 or spy:SPy_0917

11. (1S)-Hydroxy-(2S)-Glutathionyl-1,2-Dihydronaphthalene Glutathione-Lyase (Epoxide-Forming) (rxn04811_c), EC 2.5.1.18
   (1S,2R)-Naphthalene epoxide + GSH <=> (1S)-Hydroxy-(2S)-glutathionyl-1,2-dihydronaphthalene  (cytosol)
   Genes: sar:SAR0971 or spy:SPy_0917

12. S-(2,2-Dichloro-1-Hydroxy)Ethyl-Glutathione 2,2-Dichloroacetaldehyde-Lyase (Glutathione-Forming) (rxn04894_c), EC 2.5.1.18
   2,2-Dichloroacetaldehyde + GSH <=> S-(2,2-Dichloro-1-hydroxy)ethyl glutathione  (cytosol)
   Genes: sar:SAR0971 or spy:SPy_0917

13. 4,5-Dihydro-4-Hydroxy-5-S-Glutathionyl-Benzo[A]Pyrene Glutathione-Lyase (Epoxide-Forming) (rxn04886_c), EC 2.5.1.18
   Benzo[a]pyrene-4,5-oxide + GSH <=> 4,5-Dihydro-4-hydroxy-5-S-glutathionyl-benzo[a]pyrene  (cytosol)
   Genes: sar:SAR0971 or spy:SPy_0917

14. 2-Bromoacetaldehyde:Glutathione S-(Formylmethyl)Transferase (rxn31883_c), EC 2.5.1.18
   2-Bromoacetaldehyde + GSH <=> HBr + S-(Formylmethyl)glutathione + H+  (cytosol)
   Genes: sar:SAR0971 or spy:SPy_0917

15. 1,2-Dibromoethane:Glutathione Ethylenetransferase (rxn32152_c), EC 2.5.1.18
   1,2-Dibromoethane + GSH <=> Glutathione episulfonium ion + H+ + 2 HBr  (cytosol)
   Genes: sar:SAR0971 or spy:SPy_0917

16. (1R)-Glutathionyl-(2R)-Hydroxy-1,2-Dihydronaphthalene Glutathione-Lyase (Epoxide-Forming) (rxn04810_c), EC 2.5.1.18
   GSH + (1S,2R)-Naphthalene epoxide <=> (1R)-Glutathionyl-(2R)-hydroxy-1,2-dihydronaphthalene  (cytosol)
   Genes: sar:SAR0971 or spy:SPy_0917

17. 3,4-Dihydro-3-Hydroxy-4-S-Glutathionyl Bromobenzene Glutathione-Lyase (Epoxide-Forming) (rxn04872_c), EC 2.5.1.18
   Bromobenzene-3,4-oxide + GSH <=> 3,4-Dihydro-3-hydroxy-4-S-glutathionyl bromobenzene  (cytosol)
   Genes: sar:SAR0971 or spy:SPy_0917

18. 1-Nitro-5-Glutathionyl-6-Hydroxy-5,6-Dihydronaphthalene Glutathione-Lyase (Epoxide-Forming) (rxn04833_c), EC 2.5.1.18
   GSH + 1-Nitronaphthalene-5,6-oxide <=> 1-Nitro-5-glutathionyl-6-hydroxy-5,6-dihydronaphthalene  (cytosol)
   Genes: sar:SAR0971 or spy:SPy_0917

19. (1R)-Hydroxy-(2R)-Glutathionyl-1,2-Dihydronaphthalene Glutathione-Lyase (Epoxide-Forming) (rxn04809_c), EC 2.5.1.18
   (1R,2S)-Naphthalene epoxide + GSH <=> (1R)-Hydroxy-(2R)-glutathionyl-1,2-dihydronaphthalene  (cytosol)
   Genes: sar:SAR0971 or spy:SPy_0917

20. 1-Nitro-7-Glutathionyl-8-Hydroxy-7,8-Dihydronaphthalene Glutathione-Lyase (Epoxide-Forming) (rxn04831_c), EC 2.5.1.18
   GSH + 1-Nitronaphthalene-7,8-oxide <=> 1-Nitro-7-glutathionyl-8-hydroxy-7,8-dihydronaphthalene  (cytosol)
   Genes: sar:SAR0971 or spy:SPy_0917